mevalonate pathway II (archaea) in Streptococcus sp. oral taxon 071 str. 73H25AP
Subsystem of Generated by homology with MetaCyc database (JunGeng/Microbiota-D3), a genome-scale metabolic model of Streptococcus sp. oral taxon 071 str. 73H25AP. It holds 4 reactions and 4 genes.

1. isopentenyl-diphosphate Delta-isomerase;isopentenyl-diphosphate delta-isomerase;isopentenyl diphosphate isomerase;isopentenyl pyrophosphate isomerase;IPP isomerase (IPPISOM-RXN), EC 5.3.3.2
   isopentenyl diphosphate <=> dimethylallyl diphosphate  (system)
   Genes: WP_000210658.1
   Rhea 23287; KEGG R01123

2. acetyl-CoA C-acetyltransferase;acetoacetyl-CoA thiolase;acetyl-CoA acetyltransferase;acetoacetyl-CoA beta-ketothiolase (ACETYL-COA-ACETYLTRANSFER-RXN), EC 2.3.1.9
   2 acetyl-CoA <=> acetoacetyl-CoA + CoA  (system)
   Genes: WP_000656060.1 or WP_000831269.1
   Rhea 21039; KEGG R00238

3. hydroxymethylglutaryl CoA synthase;hydroxymethylglutaryl-CoA synthase;hydroxymethyl glutaryl-CoA synthase (HYDROXYMETHYLGLUTARYL-COA-SYNTHASE-RXN), EC 2.3.3.10
   acetoacetyl-CoA + acetyl-CoA + H2O <=> (S)-3-hydroxy-3-methylglutaryl-CoA + CoA + H+  (system)
   Genes: WP_001003358.1
   Rhea 10191; KEGG R01978

4. 3-hydroxy-3-methylglutaryl-CoA reductase;3-hydroxy-3-methylglutaryl coenzyme A reductase;3-hydroxy-3-methylglutaryl-coenzyme A reductase;hydroxymethylglutaryl-CoA reductase;3-hydroxy-3methylglutary-CoA reductase (1.1.1.34-RXN), EC 1.1.1.34
   CoA + (R)-mevalonate + 2 NADP+ <=> (S)-3-hydroxy-3-methylglutaryl-CoA + 2 NADPH + 2 H+  (system)
   Genes: WP_000831269.1
   Rhea 15992; KEGG R02082

Genes: WP_000210658.1, WP_001003358.1, WP_000656060.1, WP_000831269.1